ecModel_batch (SysBioChalmers/EnzymeConstrained_humanModels): Transport reactions (part 7 of 14)
Organism: Homo sapiens
3174 reactions and 329 genes.

- citrate [cytosol] + malate [mitochondria] => citrate [mitochondria] + malate [cytosol]. Citrate Transport, Mitochondrial (EC 4.2.1.56), encoded by SLC25A1.
- citrate [mitochondria] + oxalate [cytosol] => citrate [cytosol] + oxalate [mitochondria]. Mitochondrial Carrier (Mc) Tcdb:2.A.29.7.2, encoded by SLC25A1.
- citrate [cytosol] + succinate [mitochondria] => citrate [mitochondria] + succinate [cytosol]. Mitochondrial Carrier (Mc) Tcdb:2.A.29.7.2, encoded by SLC25A1.
- citrate [mitochondria] + malate [cytosol] => citrate [cytosol] + malate [mitochondria]. Citrate Transport, Mitochondrial (reversible) (EC 4.2.1.56), encoded by SLC25A1.
- citrate [cytosol] + PEP [mitochondria] => citrate [mitochondria] + PEP [cytosol]. (reversible), encoded by SLC25A1.
- citrate [mitochondria] + succinate [cytosol] => citrate [cytosol] + succinate [mitochondria]. Mitochondrial Carrier (Mc) Tcdb:2.A.29.7.2 (reversible), encoded by SLC25A1.
- cis-aconitate [mitochondria] + citrate [cytosol] => cis-aconitate [cytosol] + citrate [mitochondria]. (reversible), encoded by SLC25A1.
- cis-aconitate [cytosol] + H+ [cytosol] + succinate [mitochondria] => cis-aconitate [mitochondria] + H+ [mitochondria] + succinate [cytosol]. HMR_6294, encoded by SLC25A1.
- cis-aconitate [mitochondria] + succinate [cytosol] => cis-aconitate [cytosol] + succinate [mitochondria]. Mitochondrial Carrier (Mc) Tcdb:2.A.29.7.2, encoded by SLC25A1.
- cis-aconitate [cytosol] + H+ [cytosol] + malate [mitochondria] => cis-aconitate [mitochondria] + H+ [mitochondria] + malate [cytosol]. HMR_6295, encoded by SLC25A1.
- cis-aconitate [mitochondria] + malate [cytosol] => cis-aconitate [cytosol] + malate [mitochondria]. Mitochondrial Carrier (Mc) Tcdb:2.A.29.7.2, encoded by SLC25A1.
- cis-aconitate [cytosol] + H+ [cytosol] + oxalate [mitochondria] => cis-aconitate [mitochondria] + H+ [mitochondria] + oxalate [cytosol]. HMR_6296, encoded by SLC25A1.
- cis-aconitate [mitochondria] + oxalate [cytosol] => cis-aconitate [cytosol] + oxalate [mitochondria]. Mitochondrial Carrier (Mc) Tcdb:2.A.29.7.2, encoded by SLC25A1.
- cis-aconitate [cytosol] + PEP [mitochondria] => cis-aconitate [mitochondria] + PEP [cytosol]. (reversible), encoded by SLC25A1.
- cis-aconitate [mitochondria] + isocitrate [cytosol] => cis-aconitate [cytosol] + isocitrate [mitochondria]. (reversible), encoded by SLC25A1.
- AKG [mitochondria] + cis-aconitate [cytosol] => AKG [cytosol] + cis-aconitate [mitochondria]. Mitochondrial Carrier (Mc) Tcdb:2.A.29.7.2 (reversible), encoded by SLC25A1.
- cis-aconitate [cytosol] + succinate [mitochondria] => cis-aconitate [mitochondria] + succinate [cytosol]. Mitochondrial Carrier (Mc) Tcdb:2.A.29.7.2 (reversible), encoded by SLC25A1.
- isocitrate [mitochondria] + succinate [cytosol] => isocitrate [cytosol] + succinate [mitochondria]. Mitochondrial Carrier (Mc) Tcdb:2.A.29.7.2, encoded by SLC25A1.
- isocitrate [cytosol] + PEP [mitochondria] => isocitrate [mitochondria] + PEP [cytosol]. (reversible), encoded by SLC25A1.
- isocitrate [mitochondria] + oxalate [cytosol] => isocitrate [cytosol] + oxalate [mitochondria]. Mitochondrial Carrier (Mc) Tcdb:2.A.29.7.2, encoded by SLC25A1.
- isocitrate [cytosol] + malate [mitochondria] => isocitrate [mitochondria] + malate [cytosol]. Mitochondrial Carrier (Mc) Tcdb:2.A.29.7.2 (reversible), encoded by SLC25A1.
- malate [cytosol] + thiosulfate [mitochondria] => malate [mitochondria] + thiosulfate [cytosol]. HMR_6522, encoded by SLC25A10.
- malate [mitochondria] + sulfate [cytosol] => malate [cytosol] + sulfate [mitochondria]. (reversible), encoded by SLC25A10.
- malate [cytosol] + Pi [mitochondria] => malate [mitochondria] + Pi [cytosol]. (reversible), encoded by SLC25A10.
- malate [mitochondria] + sulfite [cytosol] => malate [cytosol] + sulfite [mitochondria]. (reversible), encoded by SLC25A10.
- malonate [cytosol] + sulfite [mitochondria] => malonate [mitochondria] + sulfite [cytosol]. HMR_4872, encoded by SLC25A10.
- malonate [mitochondria] + Pi [cytosol] => malonate [cytosol] + Pi [mitochondria]. HMR_4870, encoded by SLC25A10.
- malonate [cytosol] + sulfate [mitochondria] => malonate [mitochondria] + sulfate [cytosol]. HMR_4871, encoded by SLC25A10.
- malonate [mitochondria] + sulfate [cytosol] => malonate [cytosol] + sulfate [mitochondria]. (reversible), encoded by SLC25A10.
- malonate [cytosol] + Pi [mitochondria] => malonate [mitochondria] + Pi [cytosol]. (reversible), encoded by SLC25A10.
- malonate [mitochondria] + sulfite [cytosol] => malonate [cytosol] + sulfite [mitochondria]. (reversible), encoded by SLC25A10.
- succinate [mitochondria] + sulfite [cytosol] => succinate [cytosol] + sulfite [mitochondria]. (reversible), encoded by SLC25A10.
- Pi [mitochondria] + succinate [cytosol] => Pi [cytosol] + succinate [mitochondria]. (reversible), encoded by SLC25A10.
- Pi [cytosol] + succinate [mitochondria] => Pi [mitochondria] + succinate [cytosol]. HMR_4862, encoded by SLC25A10.
- isocitrate [cytosol] + succinate [mitochondria] => isocitrate [mitochondria] + succinate [cytosol]. Mitochondrial Carrier (Mc) Tcdb:2.A.29.7.2 (reversible), encoded by SLC25A1.
- 2 ferricytochrome C [mitochondria] + H2O [cytosol] + sulfite [cytosol] + 9.8853e-06 prot_P51687 [extracellular] => 2 ferrocytochrome C [mitochondria] + 2 H+ [cytosol] + sulfate [cytosol]. (No1), encoded by SUOX.
- malate [mitochondria] + thiosulfate [cytosol] => malate [cytosol] + thiosulfate [mitochondria]. (reversible), encoded by SLC25A10.
- cis-aconitate [cytosol] + malate [mitochondria] => cis-aconitate [mitochondria] + malate [cytosol]. Mitochondrial Carrier (Mc) Tcdb:2.A.29.7.2 (reversible), encoded by SLC25A1.
- AKG [mitochondria] + isocitrate [cytosol] => AKG [cytosol] + isocitrate [mitochondria]. Mitochondrial Carrier (Mc) Tcdb:2.A.29.7.2 (reversible), encoded by SLC25A1.
- isocitrate [cytosol] + oxalate [mitochondria] => isocitrate [mitochondria] + oxalate [cytosol]. Mitochondrial Carrier (Mc) Tcdb:2.A.29.7.2 (reversible), encoded by SLC25A1.
- oxalate [cytosol] + Pi [mitochondria] => oxalate [mitochondria] + Pi [cytosol]. (reversible), encoded by SLC25A10.
- oxalate [mitochondria] + Pi [cytosol] => oxalate [cytosol] + Pi [mitochondria]. HMR_6331, encoded by SLC25A10.
- citrate [cytosol] + oxalate [mitochondria] => citrate [mitochondria] + oxalate [cytosol]. Mitochondrial Carrier (Mc) Tcdb:2.A.29.7.2 (reversible), encoded by SLC25A1.
- cis-aconitate [cytosol] + oxalate [mitochondria] => cis-aconitate [mitochondria] + oxalate [cytosol]. Mitochondrial Carrier (Mc) Tcdb:2.A.29.7.2 (reversible), encoded by SLC25A1.
- AKG [mitochondria] + citrate [cytosol] => AKG [cytosol] + citrate [mitochondria]. Mitochondrial Carrier (Mc) Tcdb:2.A.29.7.2 (reversible), encoded by SLC25A1.
- 2 HCO3- [cytosol] + Na+ [cytosol] => 2 HCO3- [extracellular] + Na+ [extracellular]. HMR_8076, encoded by SLC4A7 or SLC4A4.
- 3 HCO3- [cytosol] + Na+ [cytosol] => 3 HCO3- [extracellular] + Na+ [extracellular]. HMR_8077, encoded by SLC4A7 or SLC4A4.
- glutathionyl-leukotriene C4 [cytosol] + HCO3- [cytosol] + Chenodeoxycholate [extracellular] => glutathionyl-leukotriene C4 [extracellular] + HCO3- [extracellular] + Chenodeoxycholate [cytosol]. Resistance-Nodulation-Cell Division (Rnd) Tcdb:2.A.60.1.14, encoded by SLCO1A2.
- HCO3- [cytosol] + Taurocholic acid 3-sulfate [extracellular] => HCO3- [extracellular] + Taurocholic acid 3-sulfate [cytosol]. Taurocholic acid 3-sulfate transport via bicarbonate countertransport, encoded by SLCO1B3.
- ATP [cytosol] + H2O [cytosol] + Taurocholic acid 3-sulfate [cytosol] => ADP [cytosol] + H+ [cytosol] + Pi [cytosol] + Taurocholic acid 3-sulfate [extracellular]. Taurocholic acid 3-sulfate ABC bile acid transporter, encoded by ABCC2 or ABCC3 or ABCG2 or ABCC4.
- HCO3- [cytosol] + Taurochenodeoxycholic acid 3-sulfate [extracellular] => HCO3- [extracellular] + Taurochenodeoxycholic acid 3-sulfate [cytosol]. Taurochenodeoxycholic acid 3-sulfate transport via bicarbonate countertransport, encoded by SLCO1B3.
- ATP [cytosol] + H2O [cytosol] + Taurochenodeoxycholic acid 3-sulfate [cytosol] => ADP [cytosol] + H+ [cytosol] + Pi [cytosol] + Taurochenodeoxycholic acid 3-sulfate [extracellular]. Taurochenodeoxycholic acid 3-sulfate ABC bile acid transporter, encoded by ABCC2 or ABCC3 or ABCG2 or ABCC4.
- HCO3- [cytosol] + Taurodeoxycholic acid 3-sulfate [extracellular] => HCO3- [extracellular] + Taurodeoxycholic acid 3-sulfate [cytosol]. Taurodeoxycholic acid 3-sulfate transport via bicarbonate countertransport, encoded by SLCO1B3.
- ATP [cytosol] + H2O [cytosol] + Taurodeoxycholic acid 3-sulfate [cytosol] => ADP [cytosol] + H+ [cytosol] + Pi [cytosol] + Taurodeoxycholic acid 3-sulfate [extracellular]. Taurodeoxycholic acid 3-sulfate ABC bile acid transporter, encoded by ABCC2 or ABCC3 or ABCG2 or ABCC4.
- HCO3- [cytosol] + Taurohyocholic acid; N-(3alpha,6alpha,7alpha-Trihydroxy-5beta-cholan-24-oyl)taurine [extracellular] => HCO3- [extracellular] + Taurohyocholic acid; N-(3alpha,6alpha,7alpha-Trihydroxy-5beta-cholan-24-oyl)taurine [cytosol]. taurohyocholic acid transport via bicarbonate countertransport, encoded by SLC51A.
- ATP [cytosol] + H2O [cytosol] + Taurohyocholic acid; N-(3alpha,6alpha,7alpha-Trihydroxy-5beta-cholan-24-oyl)taurine [cytosol] => ADP [cytosol] + H+ [cytosol] + Pi [cytosol] + Taurohyocholic acid; N-(3alpha,6alpha,7alpha-Trihydroxy-5beta-cholan-24-oyl)taurine [extracellular]. taurohyocholic acid ABC bile acid transporter, encoded by ABCC2 or ABCC3.
- HCO3- [cytosol] + Tauroursodeoxycholic acid 3-sulfate [extracellular] => HCO3- [extracellular] + Tauroursodeoxycholic acid 3-sulfate [cytosol]. Tauroursodeoxycholic acid 3-sulfate transport via bicarbonate countertransport, encoded by SLCO1B3.
- ATP [cytosol] + H2O [cytosol] + Tauroursodeoxycholic acid 3-sulfate [cytosol] => ADP [cytosol] + H+ [cytosol] + Pi [cytosol] + Tauroursodeoxycholic acid 3-sulfate [extracellular]. Tauroursodeoxycholic acid 3-sulfate ABC bile acid transporter, encoded by ABCC2 or ABCC3 or ABCG2 or ABCC4.
- HCO3- [cytosol] + Ursocholic acid; 3alpha,7beta,12alpha-Trihydroxy-5beta-cholan-24-oic acid; 3alpha,7beta,12alpha-Trihydroxy-5beta-cholanic acid; 7beta-Hydroxyisocholic acid; 7-Epicholic acid [extracellular] => HCO3- [extracellular] + Ursocholic acid; 3alpha,7beta,12alpha-Trihydroxy-5beta-cholan-24-oic acid; 3alpha,7beta,12alpha-Trihydroxy-5beta-cholanic acid; 7beta-Hydroxyisocholic acid; 7-Epicholic acid [cytosol]. Ursocholic acid transport via bicarbonate countertransport, encoded by SLC51A.
- ATP [cytosol] + H2O [cytosol] + Ursocholic acid; 3alpha,7beta,12alpha-Trihydroxy-5beta-cholan-24-oic acid; 3alpha,7beta,12alpha-Trihydroxy-5beta-cholanic acid; 7beta-Hydroxyisocholic acid; 7-Epicholic acid [cytosol] => ADP [cytosol] + H+ [cytosol] + Pi [cytosol] + Ursocholic acid; 3alpha,7beta,12alpha-Trihydroxy-5beta-cholan-24-oic acid; 3alpha,7beta,12alpha-Trihydroxy-5beta-cholanic acid; 7beta-Hydroxyisocholic acid; 7-Epicholic acid [extracellular]. Ursocholic acid ABC bile acid transporter, encoded by ABCC2 or ABCC3 or ABCC4.
- HCO3- [cytosol] + Ursodeoxycholic acid 3-sulfate [extracellular] => HCO3- [extracellular] + Ursodeoxycholic acid 3-sulfate [cytosol]. Ursodeoxycholic acid 3-sulfate transport via bicarbonate countertransport, encoded by SLCO1B3.
- ATP [cytosol] + H2O [cytosol] + Ursodeoxycholic acid 3-sulfate [cytosol] => ADP [cytosol] + H+ [cytosol] + Pi [cytosol] + Ursodeoxycholic acid 3-sulfate [extracellular]. Ursodeoxycholic acid 3-sulfate ABC bile acid transporter, encoded by ABCC2 or ABCC3 or ABCG2 or ABCC4.
- HCO3- [cytosol] + ursodeoxycholate [extracellular] => HCO3- [extracellular] + ursodeoxycholate [cytosol]. Ursodeoxycholic acid transport via bicarbonate countertransport, encoded by SLC51A.
- ATP [cytosol] + H2O [cytosol] + ursodeoxycholate [cytosol] => ADP [cytosol] + H+ [cytosol] + Pi [cytosol] + ursodeoxycholate [extracellular]. Transport of Bile Acid, Ursodeoxycholate, Active Transport, encoded by ABCC2 or ABCC3 or ABCC4.
- HCO3- [cytosol] + taurodeoxycholate [extracellular] => HCO3- [extracellular] + taurodeoxycholate [cytosol]. Transport of Taurodeoxycholate, Antiport with Bicarbonate (reversible), no gene assigned.
- ATP [cytosol] + H2O [cytosol] + taurodeoxycholate [cytosol] => ADP [cytosol] + H+ [cytosol] + Pi [cytosol] + taurodeoxycholate [extracellular]. Transport of Taurodeoxycholate, encoded by ABCC3.
- triiodothyronine [cytosol] => triiodothyronine [extracellular]. HMR_6056, encoded by SLC16A2.
- triiodothyronine [extracellular] => triiodothyronine [cytosol]. (reversible), encoded by SLC16A2.
- triiodothyronine [cytosol] => triiodothyronine [endoplasmic reticulum]. HMR_6797, no gene assigned.
- triiodothyronine [endoplasmic reticulum] => triiodothyronine [cytosol]. (reversible), no gene assigned.
- thyroxine [cytosol] => thyroxine [extracellular]. HMR_6055, encoded by SLCO4A1 or SLC16A2 or SLCO3A1.
- thyroxine [extracellular] => thyroxine [cytosol]. (reversible), encoded by SLCO4A1 or SLC16A2 or SLCO3A1.
- ATP [cytosol] + H2O [cytosol] + sulfotaurolithocholate [cytosol] => ADP [cytosol] + Pi [cytosol] + sulfotaurolithocholate [extracellular]. HMR_6392, encoded by ABCC1.
- ATP [cytosol] + H2O [cytosol] + sulfotaurolithocholate [cytosol] => ADP [cytosol] + H+ [cytosol] + Pi [cytosol] + sulfotaurolithocholate [extracellular]. ATP-Binding Cassette (ABC) Tcdb:3.A.1.208.8, encoded by ABCC1.
- ATP [cytosol] + H2O [cytosol] + S-glutathionyl-2-4-dinitrobenzene [cytosol] => ADP [cytosol] + Pi [cytosol] + S-glutathionyl-2-4-dinitrobenzene [extracellular]. HMR_5444, encoded by ABCC5.
- ATP [cytosol] + H2O [cytosol] + S-glutathionyl-2-4-dinitrobenzene [cytosol] => ADP [cytosol] + H+ [cytosol] + Pi [cytosol] + S-glutathionyl-2-4-dinitrobenzene [extracellular]. ATP-Binding Cassette (ABC) Tcdb:3.A.1.208.15 (EC 2.3.1.86), encoded by ABCC5.
- bilirubin [extracellular] + Na+ [extracellular] + 0.00055006 prot_P00450 [extracellular] => bilirubin [cytosol] + Na+ [cytosol]. (No1), encoded by CP.
- ATP [cytosol] + H2O [cytosol] + S-glutathionyl-ethacrynic acid [cytosol] => ADP [cytosol] + Pi [cytosol] + S-glutathionyl-ethacrynic acid [extracellular]. HMR_5445, encoded by ABCC5.
- ATP [cytosol] + H2O [cytosol] + lithocholate [cytosol] => ADP [cytosol] + H+ [cytosol] + lithocholate [extracellular] + Pi [cytosol]. Transport of Lithocholate, Active Transport (EC 6.3.2.11), encoded by ABCC3.
- ATP [cytosol] + glutathionyl-leukotriene C4 [cytosol] + H2O [cytosol] => ADP [cytosol] + glutathionyl-leukotriene C4 [extracellular] + H+ [cytosol] + Pi [cytosol]. ATP-Binding Cassette (ABC) Tcdb:3.A.1.208.15 (EC 2.3.1.86), encoded by ABCC5.
- GSH [cytosol] + Pi [mitochondria] => GSH [mitochondria] + Pi [cytosol]. HMR_4940, encoded by SLC25A10.
- GSH [mitochondria] + Pi [cytosol] => GSH [cytosol] + Pi [mitochondria]. (reversible), encoded by SLC25A10.
- ATP [cytosol] + GSH [cytosol] + H2O [cytosol] => ADP [cytosol] + GSH [extracellular] + H+ [cytosol] + Pi [cytosol]. ATP-Binding Cassette (ABC) Tcdb:3.A.1.208.15 (EC 2.3.1.86), encoded by ABCC5.
- ATP [cytosol] + H2O [cytosol] + taurocholate [cytosol] => ADP [cytosol] + H+ [cytosol] + Pi [cytosol] + taurocholate [extracellular]. ABC Bile Acid Transporter, encoded by ABCC3.
- 2 chloride [extracellular] + Na+ [extracellular] + NH4+ [extracellular] => 2 chloride [cytosol] + Na+ [cytosol] + NH4+ [cytosol]. HMR_6526, encoded by SLC12A2.
- chloride [extracellular] + NH4+ [extracellular] => chloride [cytosol] + NH4+ [cytosol]. HMR_6527, encoded by SLC12A7 or SLC12A4 or SLC12A6.
- 2 chloride [extracellular] + hydroxide [cytosol] => 2 chloride [cytosol] + hydroxide [extracellular]. HMR_6533, encoded by SLC26A6.
- 5-formyl-THF [cytosol] + hydroxide [extracellular] => 5-formyl-THF [extracellular] + hydroxide [cytosol]. HMR_7682, encoded by SLC19A1.
- 5-formyl-THF [extracellular] + H2O [cytosol] => 5-formyl-THF [cytosol] + H2O [extracellular]. 5-Formyltetrahydrofolate Transport via Anion Exchange, encoded by SLC19A1.
- 5-formyl-THF [cytosol] + H2O [extracellular] => 5-formyl-THF [extracellular] + H2O [cytosol]. 5-Formyltetrahydrofolate Transport via Anion Exchange (reversible), encoded by SLC19A1.
- 5-formyl-THF [extracellular] + hydroxide [cytosol] => 5-formyl-THF [cytosol] + hydroxide [extracellular]. (reversible), encoded by SLC19A1.
- 5-methyl-THF [cytosol] + hydroxide [extracellular] => 5-methyl-THF [extracellular] + hydroxide [cytosol]. HMR_7683, encoded by SLC19A1.
- 5-methyl-THF [extracellular] + H2O [cytosol] => 5-methyl-THF [cytosol] + H2O [extracellular]. 5-Methyltetrahydrofolate Transport via Anion Exchange, encoded by SLC19A1.
- 5-methyl-THF [cytosol] => 5-methyl-THF [extracellular]. HMR_3916, encoded by FOLR1.
- 5-methyl-THF [extracellular] => 5-methyl-THF [cytosol]. (reversible), encoded by FOLR1.
- 5-methyl-THF [cytosol] + H2O [extracellular] => 5-methyl-THF [extracellular] + H2O [cytosol]. 5-Methyltetrahydrofolate Transport via Anion Exchange (reversible), encoded by SLC19A1.
- 5-methyl-THF [extracellular] + hydroxide [cytosol] => 5-methyl-THF [cytosol] + hydroxide [extracellular]. (reversible), encoded by SLC19A1.
- folate [cytosol] + hydroxide [extracellular] => folate [extracellular] + hydroxide [cytosol]. HMR_7684, encoded by SLC19A1.
- folate [extracellular] => folate [cytosol]. HMR_5007, encoded by FOLR1.
- folate [cytosol] => folate [mitochondria]. HMR_5006, no gene assigned.
- ATP [cytosol] + folate [cytosol] + H2O [cytosol] => ADP [cytosol] + folate [extracellular] + H+ [cytosol] + Pi [cytosol]. Folate Transport by ABCa11, encoded by ABCC2 or ABCC1 or ABCC5 or ABCG2 or ABCC4.
- folate [extracellular] + H2O [cytosol] => folate [cytosol] + H2O [extracellular]. Folate Transport via Anion Antiport (EC 3.1.3.11), encoded by SLC19A1.
- folate [cytosol] + H2O [extracellular] => folate [extracellular] + H2O [cytosol]. Folate Transport via Anion Antiport (reversible) (EC 3.1.3.11), encoded by SLC19A1.
- folate [extracellular] + H+ [extracellular] => folate [cytosol] + H+ [cytosol]. Transport of Folate, encoded by SLC46A1.
- folate [extracellular] + hydroxide [cytosol] => folate [cytosol] + hydroxide [extracellular]. (reversible), encoded by SLC19A1.
- hydroxide [extracellular] + THF [cytosol] => hydroxide [cytosol] + THF [extracellular]. HMR_7685, encoded by SLC19A1.
- hydroxide [cytosol] + thiamin-P [extracellular] => hydroxide [extracellular] + thiamin-P [cytosol]. HMR_7686, encoded by SLC19A1.
- 3 hydroxide [extracellular] + thiamin-PPP [cytosol] => 3 hydroxide [cytosol] + thiamin-PPP [extracellular]. HMR_7687, encoded by SLC19A1.
- 20alpha-hydroxy-4-pregnen-3-one [extracellular] + hydroxide [cytosol] => 20alpha-hydroxy-4-pregnen-3-one [cytosol] + hydroxide [extracellular]. Hydroxyprogesterone Transport, Antiport, encoded by SLC19A1.
- 20alpha-hydroxy-4-pregnen-3-one [cytosol] + hydroxide [extracellular] => 20alpha-hydroxy-4-pregnen-3-one [extracellular] + hydroxide [cytosol]. Hydroxyprogesterone Transport, Antiport (reversible), encoded by SLC19A1.
- hydroxide [cytosol] + 5,10-methylene-THF [extracellular] => 5,10-methylene-THF [cytosol] + hydroxide [extracellular]. Transport by Rfc into Extracellular Space, encoded by SLC19A1.
- 5,10-methylene-THF [cytosol] + ATP [cytosol] + H2O [cytosol] => ADP [cytosol] + H+ [cytosol] + Pi [cytosol] + 5,10-methylene-THF [extracellular]. Transport by ABCa11 into Extracellular Space, encoded by ABCC2 or ABCC1 or ABCC5 or ABCG2 or ABCC4.
- H+ [extracellular] + 5,10-methylene-THF [extracellular] => 5,10-methylene-THF [cytosol] + H+ [cytosol]. Transport by Pcet into Extracellular Space, encoded by SLC46A1.
- 5,10-methylene-THF [cytosol] => 5,10-methylene-THF [mitochondria]. HMR_3950, no gene assigned.
- 5,10-methylene-THF [mitochondria] => 5,10-methylene-THF [cytosol]. (reversible), no gene assigned.
- 5,10-methylene-THF [cytosol] + hydroxide [extracellular] => hydroxide [cytosol] + 5,10-methylene-THF [extracellular]. Transport by Rfc into Extracellular Space (reversible), encoded by SLC19A1.
- 5,10-methylene-THF [extracellular] => 5,10-methylene-THF [cytosol]. Transport by Folr into Extracellular Space (EC 3.6.3.44), encoded by FOLR1.
- hydroxide [cytosol] + THF [extracellular] => hydroxide [extracellular] + THF [cytosol]. (reversible), encoded by SLC19A1.
- hydroxide [extracellular] + thiamin-P [cytosol] => hydroxide [cytosol] + thiamin-P [extracellular]. (reversible), encoded by SLC19A1.
- H2O [cytosol] + thiamin-P [extracellular] => H2O [extracellular] + thiamin-P [cytosol]. Thiamine Monophosphate Transport in via Anion Antiport, encoded by SLC19A1.
- H2O [extracellular] + thiamin-P [cytosol] => H2O [cytosol] + thiamin-P [extracellular]. Thiamine Monophosphate Transport in via Anion Antiport (reversible), encoded by SLC19A1.
- H2O [extracellular] + THF [cytosol] => H2O [cytosol] + THF [extracellular]. Tetrahydrofolate Transport via Anion Antiport (reversible), encoded by SLC19A1.
- H2O [cytosol] + THF [extracellular] => H2O [extracellular] + THF [cytosol]. Tetrahydrofolate Transport via Anion Antiport, encoded by SLC19A1.
- beta-alanine [extracellular] + chloride [extracellular] + 2 Na+ [extracellular] => beta-alanine [cytosol] + chloride [cytosol] + 2 Na+ [cytosol]. HMR_9601, encoded by SLC6A6 or SLC6A9 or SLC6A14.
- 2 chloride [extracellular] + H2O [cytosol] => 2 chloride [cytosol] + H2O [extracellular]. Chloride Transport via Hydroxide Antiport (2:1) (EC 2.7.3.2), encoded by SLC26A6.
- chloride [extracellular] + Na+ [extracellular] + taurine [extracellular] => chloride [cytosol] + Na+ [cytosol] + taurine [cytosol]. Neurotransmitter:Sodium Symporter (Nss) Tcdb:2.A.22.3.3 (EC 2.3.1.86), encoded by SLC6A6.
- formate [extracellular] + retinoate [cytosol] => formate [cytosol] + retinoate [extracellular]. (reversible), encoded by SLC16A6 or SLC16A7 or SLC16A3 or SLC16A1 or SLC16A4 or SLC16A5.
- formate [cytosol] => formate [mitochondria]. HMR_4944, encoded by SLC19A1.
- formate [mitochondria] => formate [cytosol]. (reversible), encoded by SLC19A1.
- formate [cytosol] => formate [endoplasmic reticulum]. HMR_4942, encoded by SLC19A1.
- formate [endoplasmic reticulum] => formate [cytosol]. (reversible), encoded by SLC19A1.
- propanoate [cytosol] + retinoate [extracellular] => propanoate [extracellular] + retinoate [cytosol]. HMR_6044, encoded by SLC16A6 or SLC16A7 or SLC16A3 or SLC16A1 or SLC16A4 or SLC16A5.
- propanoate [extracellular] + pyruvate [cytosol] => propanoate [cytosol] + pyruvate [extracellular]. (reversible), encoded by SLC16A6 or SLC16A7 or SLC16A3 or SLC16A1 or SLC16A4 or SLC16A5.
- propanoate [cytosol] + pyruvate [extracellular] => propanoate [extracellular] + pyruvate [cytosol]. HMR_6017, encoded by SLC16A6 or SLC16A7 or SLC16A3 or SLC16A1 or SLC16A4 or SLC16A5.
- propanoate [extracellular] + retinoate [cytosol] => propanoate [cytosol] + retinoate [extracellular]. (reversible), encoded by SLC16A6 or SLC16A7 or SLC16A3 or SLC16A1 or SLC16A4 or SLC16A5.
- L-lactate [extracellular] + propanoate [cytosol] => L-lactate [cytosol] + propanoate [extracellular]. (reversible), encoded by SLC16A6 or SLC16A7 or SLC16A3 or SLC16A1 or SLC16A4 or SLC16A5.
- L-lactate [cytosol] + retinoate [extracellular] => L-lactate [extracellular] + retinoate [cytosol]. HMR_6049, encoded by SLC16A6 or SLC16A7 or SLC16A3 or SLC16A1 or SLC16A4 or SLC16A5.
- butyrate [cytosol] + L-lactate [extracellular] => butyrate [extracellular] + L-lactate [cytosol]. (reversible), encoded by SLC16A6 or SLC16A7 or SLC16A3 or SLC16A1 or SLC16A4 or SLC16A5.
- butyrate [extracellular] + propanoate [cytosol] => butyrate [cytosol] + propanoate [extracellular]. (reversible), encoded by SLC16A6 or SLC16A7 or SLC16A3 or SLC16A1 or SLC16A4 or SLC16A5.
- acetoacetate [extracellular] + butyrate [cytosol] => acetoacetate [cytosol] + butyrate [extracellular]. (reversible), encoded by SLC16A6 or SLC16A7 or SLC16A3 or SLC16A1 or SLC16A4 or SLC16A5.
- butyrate [extracellular] + retinoate [cytosol] => butyrate [cytosol] + retinoate [extracellular]. (reversible), encoded by SLC16A6 or SLC16A7 or SLC16A3 or SLC16A1 or SLC16A4 or SLC16A5.
- butyrate [cytosol] + H+ [cytosol] => butyrate [extracellular] + H+ [extracellular]. Butyrate Transport via Proton Symport, Reversible (reversible), encoded by SLC16A1.
- butyrate => pmet_HMR_0155 in the extracellular. (arm), encoded by SLC27A1 or FABP5 or SLC27A4 or FABP6.
- 6.342e-06 prot_Q6PCB7 [extracellular] + pmet_HMR_0155 [extracellular] => butyrate [cytosol]. (No1), encoded by SLC27A1.
- butyrate => pmet_HMR_0155_REV in the cytosol. (reversible) (arm), encoded by SLC27A1 or FABP5 or SLC27A4 or FABP6.
- 6.342e-06 prot_Q6PCB7 [extracellular] + pmet_HMR_0155_REV [cytosol] => butyrate [extracellular]. (reversible) (No1), encoded by SLC27A1.
- 6.342e-06 prot_Q01469 [extracellular] + pmet_HMR_0155_REV [cytosol] => butyrate [extracellular]. (reversible) (No2), encoded by FABP5.
- 6.342e-06 prot_Q6P1M0 [extracellular] + pmet_HMR_0155_REV [cytosol] => butyrate [extracellular]. (reversible) (No3), encoded by SLC27A4.
- 6.342e-06 prot_P51161 [extracellular] + pmet_HMR_0155_REV [cytosol] => butyrate [extracellular]. (reversible) (No4), encoded by FABP6.
- pmet_HMR_0155 [extracellular] + 6.342e-06 prot_Q01469 [extracellular] => butyrate [cytosol]. (No2), encoded by FABP5.
- 6.342e-06 prot_Q6P1M0 [extracellular] + pmet_HMR_0155 [extracellular] => butyrate [cytosol]. (No3), encoded by SLC27A4.
- pmet_HMR_0155 [extracellular] + 6.342e-06 prot_P51161 [extracellular] => butyrate [cytosol]. (No4), encoded by FABP6.
- H+ [cytosol] + L-lactate [cytosol] => H+ [mitochondria] + L-lactate [mitochondria]. HMR_5411, encoded by SLC16A1.
- H+ [mitochondria] + L-lactate [mitochondria] => H+ [cytosol] + L-lactate [cytosol]. (reversible), encoded by SLC16A1.
- H+ [cytosol] + L-lactate [cytosol] => H+ [peroxisome] + L-lactate [peroxisome]. HMR_3007, encoded by SLC16A1.
- H+ [peroxisome] + L-lactate [peroxisome] => H+ [cytosol] + L-lactate [cytosol]. (reversible), encoded by SLC16A1.
- L-lactate [extracellular] + retinoate [cytosol] => L-lactate [cytosol] + retinoate [extracellular]. (reversible), encoded by SLC16A6 or SLC16A7 or SLC16A3 or SLC16A1 or SLC16A4 or SLC16A5.
- pyruvate [extracellular] + retinoate [cytosol] => pyruvate [cytosol] + retinoate [extracellular]. (reversible), encoded by SLC16A6 or SLC16A7 or SLC16A3 or SLC16A1 or SLC16A4 or SLC16A5.
- AKG [extracellular] + retinoate [cytosol] => AKG [cytosol] + retinoate [extracellular]. (reversible), encoded by SLC16A6 or SLC16A7 or SLC16A3 or SLC16A1 or SLC16A4 or SLC16A5.
- glucosamine [extracellular] => glucosamine [cytosol]. HMR_4996, encoded by SLC2A1.
- ascorbate [extracellular] + Na+ [extracellular] => ascorbate [cytosol] + Na+ [cytosol]. HMR_5021, encoded by SLC23A2.
- LDL remnant [extracellular] => LDL remnant [lysosome]. HMR_5237, no gene assigned.
- chylomicron remnant [extracellular] => chylomicron remnant [lysosome]. HMR_5246, encoded by LDLR.
- ATP [cytosol] => ATP [extracellular]. HMR_5303, no gene assigned.
- aspartate [extracellular] + Na+ [extracellular] => aspartate [cytosol] + Na+ [cytosol]. HMR_5328, encoded by SLC1A3 or SLC1A1 or SLC25A20.
- H+ [extracellular] + Pi [extracellular] => H+ [cytosol] + Pi [cytosol]. HMR_5413, encoded by SLC20A1 or SLC20A2.
- H+ [cytosol] + Na+ [extracellular] => H+ [extracellular] + Na+ [cytosol]. HMR_5430, encoded by SLC9A1.
- aspartate [extracellular] + H+ [extracellular] + K+ [cytosol] + 3 Na+ [extracellular] => aspartate [cytosol] + H+ [cytosol] + K+ [extracellular] + 3 Na+ [cytosol]. HMR_5447, encoded by SLC1A3 or SLC1A1.
- 2 Na+ [extracellular] + taurine [extracellular] => 2 Na+ [cytosol] + taurine [cytosol]. HMR_5451, encoded by SLC6A6.
- Fe2+ [extracellular] + H+ [extracellular] => Fe2+ [cytosol] + H+ [cytosol]. HMR_5987, encoded by SLC11A2.
- Fe2+ [cytosol] => Fe2+ [mitochondria]. HMR_5420, encoded by SLC25A37 or SLC25A28.
- citrate [extracellular] + 3 Na+ [extracellular] => citrate [cytosol] + 3 Na+ [cytosol]. HMR_5996, encoded by SLC7A6 or SLC13A3.
- dehydroepiandrosterone sulfate [extracellular] => dehydroepiandrosterone sulfate [cytosol]. HMR_6249, encoded by SLCO2B1.
- dehydroepiandrosterone sulfate [cytosol] => dehydroepiandrosterone sulfate [endoplasmic reticulum]. HMR_7951, no gene assigned.
- dehydroepiandrosterone sulfate [endoplasmic reticulum] => dehydroepiandrosterone sulfate [cytosol]. (reversible), no gene assigned.
- ascorbate [extracellular] + 2 Na+ [extracellular] => ascorbate [cytosol] + 2 Na+ [cytosol]. HMR_6275, encoded by SLC23A2.
- deoxyinosine [cytosol] => deoxyinosine [extracellular]. HMR_6369, encoded by SLC29A1.
- ATP [cytosol] + H2O [cytosol] + lipoic acid [extracellular] + 2 Na+ [extracellular] => ADP [cytosol] + lipoic acid [cytosol] + 2 Na+ [cytosol] + Pi [cytosol]. HMR_6406, encoded by SLC5A6.
- gamma-tocotrienol [extracellular] => gamma-tocotrienol [cytosol]. HMR_6439, no gene assigned.
- gamma-tocotrienol [cytosol] => gamma-tocotrienol [endoplasmic reticulum]. HMR_6440, no gene assigned.
- gamma-tocotrienol [endoplasmic reticulum] => gamma-tocotrienol [cytosol]. (reversible), no gene assigned.
- benzo[a]pyrene [extracellular] => benzo[a]pyrene [cytosol]. HMR_7109, no gene assigned.
- naphthalene [extracellular] => naphthalene [cytosol]. HMR_7111, no gene assigned.
- aflatoxin B1 [extracellular] => aflatoxin B1 [cytosol]. HMR_7113, no gene assigned.
- trichloroethene [extracellular] => trichloroethene [cytosol]. HMR_7115, no gene assigned.
- bromobenzene [extracellular] => bromobenzene [cytosol]. HMR_7117, no gene assigned.
- 7,12-dimethylbenz[a]anthracene [extracellular] => 7,12-dimethylbenz[a]anthracene [cytosol]. HMR_7119, no gene assigned.
- 4-(n-nitrosomethylamino)-1-(3-pyridyl)-1-butanone [extracellular] => 4-(n-nitrosomethylamino)-1-(3-pyridyl)-1-butanone [cytosol]. HMR_7121, no gene assigned.
- 1-nitronaphthalene [extracellular] => 1-nitronaphthalene [cytosol]. HMR_7123, no gene assigned.
- 1,1-dichloroethylene [extracellular] => 1,1-dichloroethylene [cytosol]. HMR_7125, no gene assigned.
- 1,2-dibromoethane [extracellular] => 1,2-dibromoethane [cytosol]. HMR_7127, no gene assigned.
- 3 5-hydroxy-L-tryptophan [cytosol] + 2 ATP [cytosol] + 2 H2O [cytosol] => 3 5-hydroxy-L-tryptophan [extracellular] + 2 ADP [cytosol] + 2 Pi [cytosol]. HMR_7634, encoded by SLC18A2.
- D-alanine [extracellular] + H+ [extracellular] => D-alanine [cytosol] + H+ [cytosol]. HMR_7645, encoded by SLC36A1.
- D-alanine [cytosol] => D-alanine [peroxisome]. HMR_7646, encoded by SLC36A1.
- biotin [extracellular] + H+ [extracellular] => biotin [cytosol] + H+ [cytosol]. HMR_7666, encoded by SLC16A1.
- ATP [cytosol] + biotin [extracellular] + H2O [cytosol] + 2 Na+ [extracellular] => ADP [cytosol] + biotin [cytosol] + 2 Na+ [cytosol] + Pi [cytosol]. HMR_7667, encoded by SLC5A6.
- Na+ [extracellular] + selenate [extracellular] => Na+ [cytosol] + selenate [cytosol]. HMR_7904, encoded by SLC13A1.
- 4-aminobutyrate [extracellular] + H+ [extracellular] => 4-aminobutyrate [cytosol] + H+ [cytosol]. HMR_8354, encoded by SLC36A1.
- acetone [extracellular] + H+ [extracellular] => acetone [cytosol] + H+ [cytosol]. HMR_8364, encoded by SLC16A7 or SLC16A3 or SLC16A1.
- acetone [cytosol] + H+ [inner mitochondria] => acetone [mitochondria] + H+ [mitochondria]. HMR_8365, encoded by SLC16A1.
- aquacob(III)alamin [extracellular] => aquacob(III)alamin [cytosol]. HMR_8612, no gene assigned.
- ATP [cytosol] + cholate [cytosol] + H2O [cytosol] => ADP [cytosol] + cholate [extracellular] + Pi [cytosol]. HMR_8658, encoded by ABCC3.
- Na+ [extracellular] + NH3 [cytosol] => Na+ [cytosol] + NH3 [extracellular]. HMR_8925, encoded by SLC9A1.
- ATP [cytosol] + H2O [cytosol] + 2 Na+ [extracellular] + pantothenate [extracellular] => ADP [cytosol] + 2 Na+ [cytosol] + pantothenate [cytosol] + Pi [cytosol]. HMR_8930, encoded by SLC5A6.
- 2 Na+ [extracellular] + pantothenate [extracellular] => 2 Na+ [cytosol] + pantothenate [cytosol]. HMR_9607, encoded by SLC5A6.
- lipoic acid [extracellular] + 2 Na+ [extracellular] => lipoic acid [cytosol] + 2 Na+ [cytosol]. HMR 9608, encoded by SLC5A6.
- biotin [extracellular] + 2 Na+ [extracellular] => biotin [cytosol] + 2 Na+ [cytosol]. HMR 9609, encoded by SLC5A6.
- acyl-CoA-CL pool [cytosol] => acyl-CoA-CL pool [mitochondria]. HMR_0578, no gene assigned.
- vitamin D3 [cytosol] + H+ [inner mitochondria] => H+ [mitochondria] + vitamin D3 [mitochondria]. HMR_2116, encoded by FOSL1.
- protoporphyrinogen IX [cytosol] => protoporphyrinogen IX [mitochondria]. HMR_4754, encoded by ABCB6.
- CoA [cytosol] => CoA [mitochondria]. HMR_4914, encoded by SLC25A16.
- thymine [cytosol] => thymine [mitochondria]. HMR_4979, no gene assigned.
- NH4+ [cytosol] => NH4+ [mitochondria]. HMR_5022, encoded by RHAG.
- guanosine [mitochondria] => guanosine [cytosol]. HMR_5036, encoded by SLC29A1.
- guanosine [cytosol] => guanosine [extracellular]. HMR_5037, encoded by SLC29A1.
- guanosine [extracellular] => guanosine [cytosol]. (reversible), encoded by SLC29A1.
- guanosine [cytosol] => guanosine [lysosome]. HMR_7729, encoded by SLC29A3.
- guanosine [lysosome] => guanosine [cytosol]. (reversible), encoded by SLC29A3.
- Pi [cytosol] + H+ [inner mitochondria] => H+ [mitochondria] + Pi [mitochondria]. HMR_5043, encoded by SLC25A3.
- mitoApo-[ACP] [cytosol] => mitoApo-[ACP] [mitochondria]. HMR_5222, no gene assigned.
- ADP [cytosol] + ATP [mitochondria] => ADP [mitochondria] + ATP [cytosol]. HMR_6328, encoded by SLC25A5 or SLC25A4 or ENSG00000169100.
- ATP [mitochondria] + dATP [cytosol] => ATP [cytosol] + dATP [mitochondria]. HMR_6338, encoded by SLC25A19.
- ATP [mitochondria] + dGTP [cytosol] => ATP [cytosol] + dGTP [mitochondria]. HMR_6339, encoded by SLC25A19.
- ATP [mitochondria] + dUTP [cytosol] => ATP [cytosol] + dUTP [mitochondria]. HMR_6340, encoded by SLC25A19.
- ADP [mitochondria] + dATP [cytosol] => ADP [cytosol] + dATP [mitochondria]. HMR_6341, encoded by SLC25A19.
- ADP [mitochondria] + dGTP [cytosol] => ADP [cytosol] + dGTP [mitochondria]. HMR_6342, encoded by SLC25A19.
- ADP [mitochondria] + dUTP [cytosol] => ADP [cytosol] + dUTP [mitochondria]. HMR_6343, encoded by SLC25A19.
- Pi [mitochondria] + sn-glycerol-3-phosphate [cytosol] => Pi [cytosol] + sn-glycerol-3-phosphate [mitochondria]. HMR_6389, encoded by SLC37A1.
- 13-carboxy-alpha-tocotrienol [cytosol] => 13-carboxy-alpha-tocotrienol [mitochondria]. HMR_6431, no gene assigned.
- 13-carboxy-gamma-tocotrienol [cytosol] => 13-carboxy-gamma-tocotrienol [mitochondria]. HMR_6446, no gene assigned.
- gamma-carboxyethyl-hydroxychroman [mitochondria] => gamma-carboxyethyl-hydroxychroman [cytosol]. HMR_6454, no gene assigned.
- 13-carboxy-gamma-tocopherol [cytosol] => 13-carboxy-gamma-tocopherol [mitochondria]. HMR_6469, no gene assigned.
- 13-carboxy-alpha-tocopherol [cytosol] => 13-carboxy-alpha-tocopherol [mitochondria]. HMR_6481, no gene assigned.
- H+ [inner mitochondria] => H+ [mitochondria]. HMR_7638, encoded by SLC25A14 or UCP2.
- succinyl-CoA [cytosol] + H+ [inner mitochondria] => H+ [mitochondria] + succinyl-CoA [mitochondria]. HMR 7757, encoded by DBI.
- SAH [cytosol] + SAM [mitochondria] => SAH [mitochondria] + SAM [cytosol]. HMR_7769, encoded by SLC25A26.
- ATP [mitochondria] + dTTP [cytosol] => ATP [cytosol] + dTTP [mitochondria]. HMR_7833, encoded by SLC25A19.
- ADP [mitochondria] + dTTP [cytosol] => ADP [cytosol] + dTTP [mitochondria]. HMR_7834, encoded by SLC25A19.
- ADP [mitochondria] + dCTP [cytosol] => ADP [cytosol] + dCTP [mitochondria]. HMR_7845, encoded by SLC25A19.
- ATP [mitochondria] + dCTP [cytosol] => ATP [cytosol] + dCTP [mitochondria]. HMR_7846, encoded by SLC25A19.
- (24R)-24,25-dihydroxycalciol [mitochondria] => (24R)-24,25-dihydroxycalciol [cytosol]. HMR_8000, no gene assigned.
- leukotriene E4 [cytosol] => leukotriene E4 [peroxisome]. HMR_1286, no gene assigned.
- (15Z)-tetracosenoyl-CoA [cytosol] => (15Z)-tetracosenoyl-CoA [peroxisome]. HMR_3020, encoded by ABCD1.